Klebsiella_oxytoca_Metacyc (JunGeng/Microbiota-D3): tetrapyrrole biosynthesis II (from glycine)
Organism: Klebsiella oxytoca
3 reactions and 3 genes.

1. porphobilinogen synthase (PORPHOBILSYNTH-RXN), EC 4.2.1.24
   2 5-aminolevulinate -> porphobilinogen + H+ + 2 H2O  (system)
   Genes: WP_004848143.1

2. porphobilinogen deaminase;hydroxymethylbilane synthase (OHMETHYLBILANESYN-RXN), EC 2.5.1.61
   4 porphobilinogen + H2O -> 4 ammonium + preuroporphyrinogen  (system)
   Genes: WP_025108409.1

3. uroporphyrinogen III synthase;uroporphyrinogen III cosynthetase;uroporphyrinogen-III synthase (UROGENIIISYN-RXN), EC 4.2.1.75
   preuroporphyrinogen -> uroporphyrinogen-III + H2O  (system)
   Genes: WP_004097542.1

Genes: WP_004097542.1, WP_004848143.1, WP_025108409.1